One subsystem of 1262805.0 (lanl/friendlyNets), a genome-scale metabolic model of Clostridium sp. CAG:43: 7 reactions and 5 genes.
The model file names no subsystems; reactions are grouped by the subsystem or pathway that their identifiers have in BiGG, VMH, KEGG or MetaCyc, so a group may be only a fragment of its pathway.

- Ala-Ala + UDP-N-acetylmuramoyl-L-alanyl-gamma-D-glutamyl-L-lysine + ATP -> ADP + Phosphate + H+ + UDPMurAc(oyl-L-Ala-D-gamma-Glu-L-Lys-D-Ala-D-Ala) in the cytosol. UDP-N-acetylmuramoyl-L-alanyl-D-glutamyl-L-lysine:alanyl-D-alanine (EC 6.3.2.10), encoded by CDD59942.1.
- Undecaprenylphosphate + UDPMurAc(oyl-L-Ala-D-gamma-Glu-L-Lys-D-Ala-D-Ala) <-> MurAc(oyl-L-Ala-D-gamma-Glu-L-Lys-D-Ala-D-Ala)-diphospho- undecaprenol + UMP in the cytosol. UDPMurAc(oyl-L-Ala-D-gamma-Glu-L-Lys-D-Ala-D-Ala):undecaprenyl-phosphate phospho-N-acetylmuramoyl-pentapeptide-transferase (EC 2.7.8.13), encoded by CDD57742.1.
- UDP-N-acetylmuramoyl-L-alanyl-D-glutamyl-6-carboxy-L-lysyl-D-alanyl- D-alanine + Undecaprenylphosphate <-> UMP + Undecaprenyl-diphospho-N-acetylmuramoyl-L-alanyl-D-glutamyl-meso-2-6-diaminopimeloyl-D-alanyl-D-alanine in the cytosol. UDP-N-acetylmuramoyl-L-alanyl-gamma-D-glutamyl-meso-2,6-diaminopimeloyl-D-alanyl-D-alanine:undecaprenyl-phosphate phospho-N-acetylmuramoyl-pentapeptide-transferase (EC 2.7.8.13), encoded by CDD57742.1.
- UDP-N-acetylglucosamine + Undecaprenyl-diphospho-N-acetylmuramoyl-L-alanyl-D-glutamyl-meso-2-6-diaminopimeloyl-D-alanyl-D-alanine <-> UDP + Undecaprenyl-diphospho-N-acetylmuramoyl--N-acetylglucosamine-L-ala-D-glu-meso-2-6-diaminopimeloyl-D-ala-D-ala in the cytosol. UDP-N-acetyl-D-glucosamine:undecaprenyl-diphospho-N-acetylmuramoyl-L-alanyl-gamma-D-glutamyl-meso-2,6-diaminopimeloyl-D-alanyl-D-alanine 4-beta-N-acetylglucosaminlytransferase (EC 2.4.1.227), encoded by CDD58571.1.
- UDP-N-acetylglucosamine + MurAc(oyl-L-Ala-D-gamma-Glu-L-Lys-D-Ala-D-Ala)-diphospho- undecaprenol <-> UDP + Undecaprenyl-diphospho-N-acetylmuramoyl-(N-acetylglucosamine)-L-alanyl-gamma-D-glutamyl-L-lysyl-D-alanyl-D-alanine in the cytosol. UDP-N-acetyl-D-glucosamine:N-acetyl-alpha-D-muramyl(oyl-L-Ala-gamma-D-Glu-L-Lys-D-Ala-D-Ala)-diphosphoundecaprenol 4-beta-N-acetylglucosaminlytransferase (EC 2.4.1.227), encoded by CDD58571.1.
- Undecaprenyl-diphospho-N-acetylmuramoyl-(N-acetylglucosamine)-L-alanyl-gamma-D-glutamyl-L-lysyl-D-alanyl-D-alanine + ATP + NH3 -> Undecaprenyl-diphospho-N-acetylmuramoyl-(N-acetylglucosamine)-L-alanyl-D-isoglutaminyl-L-lysyl-D-alanyl-D-alanine + ADP + Phosphate + H+ in the cytosol. Undecaprenyl-diphospho-N-acetylmuramoyl-(N-acetylglucosamine)-L-alanyl-gamma-D-glutamyl-L-lysyl-D-alanyl-D-alanine:ammonia ligase (ADP-forming) (EC 6.3.5.-), encoded by CDD59503.1.
- H2O + Bactoprenyl diphosphate -> Phosphate + 2 H+ + Undecaprenylphosphate in the cytosol. Undecaprenyl-diphosphate phosphohydrolase (EC 3.6.1.27), encoded by CDD59254.1.

Subsystem: Peptidoglycan biosynthesis